iJO1366_AC (Don86/mlardelli-zfin): Reactions with no subsystem
Organism: Escherichia coli str. K-12 substr. MG1655
2 reactions.

reaction | equation | compartment | EC | gene rule | PMID
Ec_biomass_iJO1366_WT_53p95M: E. coli biomass objective function (iJO1366) - WT - with 53.95 GAM estimate | 0.000223 10-Formyltetrahydrofolate [cytosol] + 0.000223 2-Demethylmenaquinol 8 [cytosol] + 2.5e-05 [2Fe-2S] iron-sulfur cluster [cytosol] + 0.000248 [4Fe-4S] iron-sulfur cluster [cytosol] + 0.000223 5-Methyltetrahydrofolate [cytosol] + 0.000279 Acetyl-CoA [cytosol] + 0.000223 Adenosylcobalamin [cytosol] + 0.499149 L-Alanine [cytosol] + 0.000223 S-Adenosyl-L-methionine [cytosol] + 0.28742 L-Arginine [cytosol] + 0.234232 L-Asparagine [cytosol] + 0.234232 L-Aspartate [cytosol] + 54.12 ATP [cytosol] + 0.000116 bis-molybdopterin guanine dinucleotide [cytosol] + 2e-06 Biotin [cytosol] + 0.004952 Calcium [cytosol] + 0.000223 chorismate [cytosol] + 0.004952 Chloride [cytosol] + 0.000168 CoA [cytosol] + 2.4e-05 Co2+ [cytosol] + 0.129799 CTP [cytosol] + 0.000674 Cu2+ [cytosol] + 0.088988 L-Cysteine [cytosol] + 0.024805 dATP [cytosol] + 0.025612 dCTP [cytosol] + 0.025612 dGTP [cytosol] + 0.024805 dTTP [cytosol] + 0.000223 Enterochelin [cytosol] + 0.000223 FAD [cytosol] + 0.006388 Fe2+ [cytosol] + 0.007428 Fe3+ [cytosol] + 0.255712 L-Glutamine [cytosol] + 0.255712 L-Glutamate [cytosol] + 0.595297 Glycine [cytosol] + 0.154187 Glycogen [cytosol] + 0.000223 Reduced glutathione [cytosol] + 0.209121 GTP [cytosol] + 48.7529 H2O [cytosol] + 0.000223 Heme O [cytosol] + 0.092056 L-Histidine [cytosol] + 0.282306 L-Isoleucine [cytosol] + 0.18569 potassium [cytosol] + 0.437778 L-Leucine [cytosol] + 3e-06 lipoate (protein bound) [cytosol] + 0.333448 L-Lysine [cytosol] + 3.1e-05 Malonyl-CoA [cytosol] + 0.149336 L-Methionine [cytosol] + 0.008253 magnesium [cytosol] + 0.000223 5,10-Methylenetetrahydrofolate [cytosol] + 0.000658 Mn2+ [cytosol] + 7e-06 Molybdate [cytosol] + 7e-06 molybdopterin cytosine dinucleotide [cytosol] + 7e-06 molybdopterin guanine dinucleotide [cytosol] + 0.000223 Menaquinol 8 [cytosol] + 0.001787 NAD+ [cytosol] + 4.5e-05 NADH [cytosol] + 0.000112 NADP+ [cytosol] + 0.000335 NADPH [cytosol] + 0.012379 Ammonium [cytosol] + 0.000307 nickel [cytosol] + 0.012366 phosphatidylethanolamine (dihexadecanoyl, n-C16:0) [cytosol] + 0.009618 phosphatidylethanolamine (dihexadec-9enoyl, n-C16:1) [cytosol] + 0.004957 phosphatidylethanolamine (dioctadec-11-enoyl, n-C18:1) [cytosol] + 0.005707 Phosphatidylglycerol (dihexadecanoyl, n-C16:0) [cytosol] + 0.004439 Phosphatidylglycerol (dihexadec-9-enoyl, n-C16:1) [cytosol] + 0.002288 Phosphatidylglycerol (dioctadec-11-enoyl, n-C18:1) [cytosol] + 0.180021 L-Phenylalanine [cytosol] + 0.000223 Protoheme [cytosol] + 0.214798 L-Proline [cytosol] + 0.03327 Putrescine [cytosol] + 0.000223 Pyridoxal 5'-phosphate [cytosol] + 0.000223 Ubiquinol-8 [cytosol] + 0.000223 Riboflavin [cytosol] + 0.209684 L-Serine [cytosol] + 0.000223 Siroheme [cytosol] + 0.004126 Sulfate [cytosol] + 0.006744 Spermidine [cytosol] + 9.8e-05 Succinyl-CoA [cytosol] + 0.000223 5,6,7,8-Tetrahydrofolate [cytosol] + 0.000223 Thiamine diphosphate [cytosol] + 0.246506 L-Threonine [cytosol] + 0.055234 L-Tryptophan [cytosol] + 0.133993 L-Tyrosine [cytosol] + 5.5e-05 Undecaprenyl diphosphate [cytosol] + 0.140101 UTP [cytosol] + 0.411184 L-Valine [cytosol] + 0.000324 Zinc [cytosol] + 0.008151 core oligosaccharide lipid A [extracellular space] + 0.002944 cardiolipin (tetrahexadecanoyl, n-C16:0) [periplasm] + 0.00229 cardiolipin (tetrahexadec-9-enoyl, n-C16:1) [periplasm] + 0.00118 cardiolipin (tetraoctadec-11-enoyl, n-C18:1) [periplasm] + 0.001345 two linked disacharide tripeptide murein units (uncrosslinked, middle of chain) [periplasm] + 0.000605 two disacharide linked murein units, tripeptide crosslinked tetrapeptide (A2pm->D-ala) (middle of chain) [periplasm] + 0.005381 two linked disacharide tetrapeptide murein units (uncrosslinked, middle of chain) [periplasm] + 0.005448 two disacharide linked murein units, tetrapeptide corsslinked tetrapeptide (A2pm->D-ala) (middle of chain) [periplasm] + 0.000673 three disacharide linked murein units (tetrapeptide crosslinked tetrapeptide (A2pm->D-ala) _ tetrapeptide corsslinked tetrapeptide (A2pm->D-ala)) (middle of chain) [periplasm] + 0.031798 phosphatidylethanolamine (dihexadecanoyl, n-C16:0) [periplasm] + 0.024732 phosphatidylethanolamine (dihexadec-9enoyl, n-C16:1) [periplasm] + 0.012747 phosphatidylethanolamine (dioctadec-11-enoyl, n-C18:1) [periplasm] + 0.004892 Phosphatidylglycerol (dihexadecanoyl, n-C16:0) [periplasm] + 0.003805 Phosphatidylglycerol (dihexadec-9-enoyl, n-C16:1) [periplasm] + 0.001961 Phosphatidylglycerol (dioctadec-11-enoyl, n-C18:1) [periplasm] → 53.95 ADP [cytosol] + 53.95 H+ [cytosol] + 53.9459 Phosphate [cytosol] + 0.749831 Diphosphate [cytosol] | several | - | - | -
Ec_biomass_iJO1366_core_53p95M: E. coli biomass objective function (iJO1366) - core - with 53.95 GAM estimate | 0.000223 10-Formyltetrahydrofolate [cytosol] + 2.6e-05 [2Fe-2S] iron-sulfur cluster [cytosol] + 0.000223 2-Octaprenyl-6-hydroxyphenol [cytosol] + 0.00026 [4Fe-4S] iron-sulfur cluster [cytosol] + 0.513689 L-Alanine [cytosol] + 0.000223 S-Adenosyl-L-methionine [cytosol] + 0.295792 L-Arginine [cytosol] + 0.241055 L-Asparagine [cytosol] + 0.241055 L-Aspartate [cytosol] + 54.1248 ATP [cytosol] + 0.000122 bis-molybdopterin guanine dinucleotide [cytosol] + 2e-06 Biotin [cytosol] + 0.005205 Calcium [cytosol] + 0.005205 Chloride [cytosol] + 0.000576 CoA [cytosol] + 2.5e-05 Co2+ [cytosol] + 0.133508 CTP [cytosol] + 0.000709 Cu2+ [cytosol] + 0.09158 L-Cysteine [cytosol] + 0.026166 dATP [cytosol] + 0.027017 dCTP [cytosol] + 0.027017 dGTP [cytosol] + 0.026166 dTTP [cytosol] + 0.000223 FAD [cytosol] + 0.006715 Fe2+ [cytosol] + 0.007808 Fe3+ [cytosol] + 0.26316 L-Glutamine [cytosol] + 0.26316 L-Glutamate [cytosol] + 0.612638 Glycine [cytosol] + 0.215096 GTP [cytosol] + 48.6015 H2O [cytosol] + 0.094738 L-Histidine [cytosol] + 0.290529 L-Isoleucine [cytosol] + 0.195193 potassium [cytosol] + 0.450531 L-Leucine [cytosol] + 0.343161 L-Lysine [cytosol] + 0.153686 L-Methionine [cytosol] + 0.008675 magnesium [cytosol] + 0.000223 5,10-Methylenetetrahydrofolate [cytosol] + 0.000691 Mn2+ [cytosol] + 7e-06 Molybdate [cytosol] + 0.001831 NAD+ [cytosol] + 0.000447 NADP+ [cytosol] + 0.013013 Ammonium [cytosol] + 0.000323 nickel [cytosol] + 0.017868 phosphatidylethanolamine (dihexadecanoyl, n-C16:0) [cytosol] + 0.054154 phosphatidylethanolamine (dihexadec-9enoyl, n-C16:1) [cytosol] + 0.185265 L-Phenylalanine [cytosol] + 0.000223 Protoheme [cytosol] + 0.221055 L-Proline [cytosol] + 0.000223 Pyridoxal 5'-phosphate [cytosol] + 0.000223 Riboflavin [cytosol] + 0.215792 L-Serine [cytosol] + 0.000223 Siroheme [cytosol] + 0.004338 Sulfate [cytosol] + 0.000223 5,6,7,8-Tetrahydrofolate [cytosol] + 0.000223 Thiamine diphosphate [cytosol] + 0.253687 L-Threonine [cytosol] + 0.056843 L-Tryptophan [cytosol] + 0.137896 L-Tyrosine [cytosol] + 5.5e-05 Undecaprenyl diphosphate [cytosol] + 0.144104 UTP [cytosol] + 0.423162 L-Valine [cytosol] + 0.000341 Zinc [cytosol] + 0.019456 KDO(2)-lipid IV(A) [extracellular space] + 0.013894 two disacharide linked murein units, pentapeptide crosslinked tetrapeptide (A2pm->D-ala) (middle of chain) [periplasm] + 0.045946 phosphatidylethanolamine (dihexadecanoyl, n-C16:0) [periplasm] + 0.02106 phosphatidylethanolamine (dihexadec-9enoyl, n-C16:1) [periplasm] → 53.95 ADP [cytosol] + 53.95 H+ [cytosol] + 53.9457 Phosphate [cytosol] + 0.773903 Diphosphate [cytosol] | several | - | - | -